Generated by homology with MetaCyc database (JunGeng/Microbiota-D3), a genome-scale metabolic model of Clostridiales bacterium: subsystems with one or two reactions (part 3 of 5)

4-hydroxy-2(1H)-quinolone biosynthesis
1. anthranilate synthase, EC 4.1.3.27
   chorismate + L-glutamine <=> anthranilate + L-glutamate + H+ + pyruvate  (system)
   Genes: WP_008720354.1 or WP_008720360.1 or WP_008720363.1

acridone alkaloid biosynthesis
1. anthranilate synthase, EC 4.1.3.27
   chorismate + L-glutamine <=> anthranilate + L-glutamate + H+ + pyruvate  (system)
   Genes: WP_008720354.1 or WP_008720360.1 or WP_008720363.1

aminopropanol phosphate biosynthesis II
1. D-aminopropanol dehydrogenase, EC 1.1.1.75
   aminoacetone + NADH + H+ => (R)-1-aminopropan-2-ol + NAD+  (system)
   Genes: WP_008721753.1
2. threonine dehydrogenase;L-threonine dehydrogenase, EC 1.1.1.103
   NAD+ + L-threonine => L-2-amino-3-oxobutanoate + NADH + H+  (system)
   Genes: WP_008716033.1 or WP_008717142.1 or WP_008723178.1

2-amino-3-carboxymuconate semialdehyde degradation to 2-hydroxypentadienoate
1. 2-amino 3-carboxymuconate 6-semialdehyde decarboxylase;2-amino-3-carboxymuconate-6-semialdehyde decarboxylase;aminocarboxymuconate-semialdehyde decarboxylase;2-amino-3-carboxymuconate 6-semialdehyde decarboxylase, EC 4.1.1.45
   2-amino-3-carboxymuconate-6-semialdehyde + H+ => (2Z,4E)-2-amino-6-oxohexa-2,4-dienoate + CO2  (system)
   Genes: WP_008717919.1

2-amino-3-carboxymuconate semialdehyde degradation to glutaryl-CoA
1. 2-amino 3-carboxymuconate 6-semialdehyde decarboxylase;2-amino-3-carboxymuconate-6-semialdehyde decarboxylase;aminocarboxymuconate-semialdehyde decarboxylase;2-amino-3-carboxymuconate 6-semialdehyde decarboxylase, EC 4.1.1.45
   2-amino-3-carboxymuconate-6-semialdehyde + H+ => (2Z,4E)-2-amino-6-oxohexa-2,4-dienoate + CO2  (system)
   Genes: WP_008717919.1

2-nitrobenzoate degradation I
1. 2-amino 3-carboxymuconate 6-semialdehyde decarboxylase;2-amino-3-carboxymuconate-6-semialdehyde decarboxylase;aminocarboxymuconate-semialdehyde decarboxylase;2-amino-3-carboxymuconate 6-semialdehyde decarboxylase, EC 4.1.1.45
   2-amino-3-carboxymuconate-6-semialdehyde + H+ => (2Z,4E)-2-amino-6-oxohexa-2,4-dienoate + CO2  (system)
   Genes: WP_008717919.1

melibiose degradation
1. alpha-galactosidase;melibiose alpha-galactosidase, EC 3.2.1.22
   melibiose + H2O => Galactose + D-Glucose  (system)
   Genes: WP_008716974.1 or WP_008717784.1
   Evidence: PMID 5418105, 976079

allantoin degradation to ureidoglycolate I (urea producing)
1. allantoinase, EC 3.5.2.5
   (S)-(+)-allantoin + H2O => allantoate + H+  (system)
   Genes: WP_008723234.1 or WP_008724264.1 or WP_150846525.1

allantoin degradation to ureidoglycolate II (ammonia producing)
1. allantoinase, EC 3.5.2.5
   (S)-(+)-allantoin + H2O => allantoate + H+  (system)
   Genes: WP_008723234.1 or WP_008724264.1 or WP_150846525.1

acetaldehyde biosynthesis I
1. alcohol dehydrogenase;ethanol dehydrogenase;NAD-dependent alcohol dehydrogenase;ethanol:NAD+ oxidoreductase, EC 1.1.1.1
   ethanol + NAD+ <=> acetaldehyde + NADH + H+  (system)
   Genes: WP_008717092.1 or WP_008717113.1

chitin degradation to ethanol
1. alcohol dehydrogenase;ethanol dehydrogenase;NAD-dependent alcohol dehydrogenase;ethanol:NAD+ oxidoreductase, EC 1.1.1.1
   ethanol + NAD+ <=> acetaldehyde + NADH + H+  (system)
   Genes: WP_008717092.1 or WP_008717113.1

ethanol degradation I
1. alcohol dehydrogenase;ethanol dehydrogenase;NAD-dependent alcohol dehydrogenase;ethanol:NAD+ oxidoreductase, EC 1.1.1.1
   ethanol + NAD+ <=> acetaldehyde + NADH + H+  (system)
   Genes: WP_008717092.1 or WP_008717113.1
2. acetaldehyde dehydrogenase (acylating);acetaldehyde dehydrogenase (acetylating);acylating aldehyde dehydrogenase, EC 1.2.1.10
   acetaldehyde + coenzyme A + NAD+ <=> acetyl-CoA + NADH + H+  (system)
   Genes: WP_008717092.1 or WP_008717113.1

ethanol degradation II
1. alcohol dehydrogenase;ethanol dehydrogenase;NAD-dependent alcohol dehydrogenase;ethanol:NAD+ oxidoreductase, EC 1.1.1.1
   ethanol + NAD+ <=> acetaldehyde + NADH + H+  (system)
   Genes: WP_008717092.1 or WP_008717113.1

pyruvate fermentation to ethanol II
1. alcohol dehydrogenase;ethanol dehydrogenase;NAD-dependent alcohol dehydrogenase;ethanol:NAD+ oxidoreductase, EC 1.1.1.1
   ethanol + NAD+ <=> acetaldehyde + NADH + H+  (system)
   Genes: WP_008717092.1 or WP_008717113.1

L-alanine degradation I
1. alanine racemase, EC 5.1.1.1
   L-alanine <=> D-alanine  (system)
   Genes: WP_008725348.1

L-alanine biosynthesis II
1. alanine aminotransferase;alanine:2-oxoglutarate aminotransferase;alanine transaminase;glutamatemdashpyruvate aminotransferase;L-alanine:2-oxoglutarate aminotransferase, EC 2.6.1.2
   2-oxoglutarate + L-alanine <=> L-glutamate + pyruvate  (system)
   Genes: WP_040382545.1

L-alanine degradation II (to D-lactate)
1. alanine aminotransferase;alanine:2-oxoglutarate aminotransferase;alanine transaminase;glutamatemdashpyruvate aminotransferase;L-alanine:2-oxoglutarate aminotransferase, EC 2.6.1.2
   2-oxoglutarate + L-alanine <=> L-glutamate + pyruvate  (system)
   Genes: WP_040382545.1

L-alanine degradation III
1. alanine aminotransferase;alanine:2-oxoglutarate aminotransferase;alanine transaminase;glutamatemdashpyruvate aminotransferase;L-alanine:2-oxoglutarate aminotransferase, EC 2.6.1.2
   2-oxoglutarate + L-alanine <=> L-glutamate + pyruvate  (system)
   Genes: WP_040382545.1

L-threonine degradation II
1. 2-amino-3-ketobutyrate CoA ligase;2-amino-3-ketobutyrate coenzyme A ligase, EC 2.3.1.29
   acetyl-CoA + glycine <=> L-2-amino-3-oxobutanoate + coenzyme A  (system)
   Genes: WP_008717144.1
2. threonine dehydrogenase;L-threonine dehydrogenase, EC 1.1.1.103
   NAD+ + L-threonine => L-2-amino-3-oxobutanoate + NADH + H+  (system)
   Genes: WP_008716033.1 or WP_008717142.1 or WP_008723178.1

L-arginine degradation IV (arginine decarboxylase/agmatine deiminase pathway)
1. agmatine deaminase;agmatine iminohydrolase;agmatine deiminase, EC 3.5.3.12
   agmatine + H2O => ammonium + N-carbamoylputrescine  (system)
   Genes: WP_008719024.1 or WP_008722920.1

putrescine biosynthesis II
1. agmatine deaminase;agmatine iminohydrolase;agmatine deiminase, EC 3.5.3.12
   agmatine + H2O => ammonium + N-carbamoylputrescine  (system)
   Genes: WP_008719024.1 or WP_008722920.1

(aminomethyl)phosphonate degradation
1. adenine phosphoribosyltransferase, EC 2.4.2.7
   adenine + 5-phospho-alpha-D-ribose 1-diphosphate => AMP + diphosphate  (system)
   Genes: WP_008723691.1

adenine and adenosine salvage I
1. adenosine phosphorylase, EC 2.4.2.1
   adenosine + phosphate <=> adenine + alpha-D-ribose-1-phosphate  (system)
   Genes: WP_008725029.1 or WP_008726715.1
2. adenine phosphoribosyltransferase, EC 2.4.2.7
   adenine + 5-phospho-alpha-D-ribose 1-diphosphate => AMP + diphosphate  (system)
   Genes: WP_008723691.1

adenine and adenosine salvage II
1. adenosine nucleosidase, EC 3.2.2.7
   adenosine + H2O => adenine + D-Ribose  (system)
   Genes: WP_008719462.1 or WP_008720638.1 or WP_040379490.1
2. adenine phosphoribosyltransferase, EC 2.4.2.7
   adenine + 5-phospho-alpha-D-ribose 1-diphosphate => AMP + diphosphate  (system)
   Genes: WP_008723691.1

glyphosate degradation III
1. adenine phosphoribosyltransferase, EC 2.4.2.7
   adenine + 5-phospho-alpha-D-ribose 1-diphosphate => AMP + diphosphate  (system)
   Genes: WP_008723691.1

adenine and adenosine salvage V
1. adenosine phosphorylase, EC 2.4.2.1
   adenosine + phosphate <=> adenine + alpha-D-ribose-1-phosphate  (system)
   Genes: WP_008725029.1 or WP_008726715.1
2. adenosine deaminase, EC 3.5.4.4
   adenosine + H+ + H2O => ammonium + inosine  (system)
   Genes: WP_008719310.1 or WP_008722594.1 or WP_130790219.1

S-adenosyl-L-methionine cycle I
1. S-adenosylhomocysteine nucleosidase, EC 3.2.2.9
   S-adenosyl-L-homocysteine + H2O => adenine + S-ribosyl-L-homocysteine  (system)
   Genes: WP_008720723.1
2. S-ribosylhomocysteine lyase, EC 4.4.1.21
   S-ribosyl-L-homocysteine => autoinducer 2 + L-homocysteine  (system)
   Genes: WP_008723925.1

autoinducer AI-2 biosynthesis I
1. S-adenosylhomocysteine nucleosidase, EC 3.2.2.9
   S-adenosyl-L-homocysteine + H2O => adenine + S-ribosyl-L-homocysteine  (system)
   Genes: WP_008720723.1
2. S-ribosylhomocysteine lyase, EC 4.4.1.21
   S-ribosyl-L-homocysteine => autoinducer 2 + L-homocysteine  (system)
   Genes: WP_008723925.1

autoinducer AI-2 biosynthesis II (Vibrio)
1. S-adenosylhomocysteine nucleosidase, EC 3.2.2.9
   S-adenosyl-L-homocysteine + H2O => adenine + S-ribosyl-L-homocysteine  (system)
   Genes: WP_008720723.1
2. S-ribosylhomocysteine lyase, EC 4.4.1.21
   S-ribosyl-L-homocysteine => autoinducer 2 + L-homocysteine  (system)
   Genes: WP_008723925.1

fatty acid beta-oxidation (peroxisome, yeast)
1. fatty acid:CoA ligase (AMP-forming);Long-chain-fatty-acid--CoA ligase 5;fatty acid-CoA ligase;Long-chain-fatty-acid--CoA ligase ACSBG1;short chain acyl-CoA synthetase;Long-chain-fatty-acid--CoA ligase 6;fatty acyl-CoA synthetase;Long-chain-fatty-acid--CoA ligase 3;2,3,4-saturated fatty acyl-CoA ligase;long-chain acyl-CoA synthetase;Long-chain-fatty-acid--CoA ligase ACSBG2;Long-chain-fatty-acid--CoA ligase 4, EC 6.2.1.3
   ATP + coenzyme A + CPD66-39 => AMP + diphosphate + Saturated-Fatty-Acyl-CoA  (system)
   Genes: WP_008719650.1 or WP_008721366.1
2. trans-2-enoyl-CoA hydratase 2;D-3-hydroxyacyl-CoA hydro-lyase;D-specific enoyl-CoA hydratase;(R)-specific enoyl-CoA hydratase, EC 4.2.1.119
   D-3-HYDROXYACYL-COA <=> trans-2,3-dehydroacyl-CoA + H2O  (system)
   Genes: WP_008726362.1

fatty acid beta-oxidation I
1. fatty acid:CoA ligase (AMP-forming);Long-chain-fatty-acid--CoA ligase 5;fatty acid-CoA ligase;Long-chain-fatty-acid--CoA ligase ACSBG1;short chain acyl-CoA synthetase;Long-chain-fatty-acid--CoA ligase 6;fatty acyl-CoA synthetase;Long-chain-fatty-acid--CoA ligase 3;2,3,4-saturated fatty acyl-CoA ligase;long-chain acyl-CoA synthetase;Long-chain-fatty-acid--CoA ligase ACSBG2;Long-chain-fatty-acid--CoA ligase 4, EC 6.2.1.3
   ATP + coenzyme A + CPD66-39 => AMP + diphosphate + Saturated-Fatty-Acyl-CoA  (system)
   Genes: WP_008719650.1 or WP_008721366.1

fatty acid beta-oxidation II (peroxisome)
1. fatty acid:CoA ligase (AMP-forming);Long-chain-fatty-acid--CoA ligase 5;fatty acid-CoA ligase;Long-chain-fatty-acid--CoA ligase ACSBG1;short chain acyl-CoA synthetase;Long-chain-fatty-acid--CoA ligase 6;fatty acyl-CoA synthetase;Long-chain-fatty-acid--CoA ligase 3;2,3,4-saturated fatty acyl-CoA ligase;long-chain acyl-CoA synthetase;Long-chain-fatty-acid--CoA ligase ACSBG2;Long-chain-fatty-acid--CoA ligase 4, EC 6.2.1.3
   ATP + coenzyme A + CPD66-39 => AMP + diphosphate + Saturated-Fatty-Acyl-CoA  (system)
   Genes: WP_008719650.1 or WP_008721366.1

fatty acid beta-oxidation VI (peroxisome)
1. fatty acid:CoA ligase (AMP-forming);Long-chain-fatty-acid--CoA ligase 5;fatty acid-CoA ligase;Long-chain-fatty-acid--CoA ligase ACSBG1;short chain acyl-CoA synthetase;Long-chain-fatty-acid--CoA ligase 6;fatty acyl-CoA synthetase;Long-chain-fatty-acid--CoA ligase 3;2,3,4-saturated fatty acyl-CoA ligase;long-chain acyl-CoA synthetase;Long-chain-fatty-acid--CoA ligase ACSBG2;Long-chain-fatty-acid--CoA ligase 4, EC 6.2.1.3
   ATP + coenzyme A + CPD66-39 => AMP + diphosphate + Saturated-Fatty-Acyl-CoA  (system)
   Genes: WP_008719650.1 or WP_008721366.1
2. trans-2-enoyl-CoA hydratase 2;D-3-hydroxyacyl-CoA hydro-lyase;D-specific enoyl-CoA hydratase;(R)-specific enoyl-CoA hydratase, EC 4.2.1.119
   D-3-HYDROXYACYL-COA <=> trans-2,3-dehydroacyl-CoA + H2O  (system)
   Genes: WP_008726362.1

L-cysteine biosynthesis I
1. cysteine synthase;L-cysteine synthase;O-acetylserine sulfhydrylase, EC 2.5.1.47
   O-acetyl-L-serine + hydrogen sulfide <=> acetate + L-cysteine + H+  (system)
   Genes: WP_008726579.1

itaconate biosynthesis I
1. cis-aconitate decarboxylase, EC 4.1.1.6
   cis-aconitate + H+ => CO2 + itaconate  (system)
   Genes: WP_008726416.1

N-acetylneuraminate and N-acetylmannosamine degradation I
1. N-acetylneuraminate lyase, EC 4.1.3.3
   Neu5Ac <=> N-Acetyl-D-mannosamine + pyruvate  (system)
   Genes: WP_008719521.1 or WP_008719642.1
2. N-acetylmannosamine-6-phosphate 2-epimerase, EC 5.1.3.9
   N-acetyl-D-mannosamine 6-phosphate <=> N-Acetyl-D-glucosamine 6-phosphate  (system)
   Genes: WP_008719645.1

N-acetylneuraminate and N-acetylmannosamine degradation II
1. N-acetylneuraminate lyase, EC 4.1.3.3
   Neu5Ac <=> N-Acetyl-D-mannosamine + pyruvate  (system)
   Genes: WP_008719521.1 or WP_008719642.1

L-ornithine biosynthesis I
1. acetylornithine aminotransferase;acetylornithine transaminase;N-acetylornithine aminotransferase, EC 2.6.1.11
   2-oxoglutarate + N-acetyl-L-ornithine <=> N-acetyl-L-glutamate 5-semialdehyde + L-glutamate  (system)
   Genes: WP_008721417.1

L-homocysteine biosynthesis
1. O-acetylhomoserine sulfhydrylase, EC 2.5.1.49
   O-acetyl-L-homoserine + hydrogen sulfide <=> acetate + L-homocysteine + H+  (system)
   Genes: WP_008716524.1 or WP_008717944.1

octane oxidation
1. alkane hydroxylase, EC 1.14.15.3
   n-octane + oxygen + 2 H+ + 2 Reduced-Rubredoxins => 1-octanol + 2 Oxidized-Rubredoxins + H2O  (system)
   Genes: WP_008723277.1 or WP_008724306.1
2. rubredoxin NAD+ reductase;rubredoxin-NAD+ reductase, EC 1.18.1.1
   NAD+ + H+ + 2 Reduced-Rubredoxins <=> NADH + 2 Oxidized-Rubredoxins  (system)
   Genes: WP_008723277.1 or WP_008724306.1

(R)- and (S)-3-hydroxybutanoate biosynthesis (engineered)
1. acetyl-CoA C-acetyltransferase;acetoacetyl-CoA thiolase;acetyl-CoA acetyltransferase;acetoacetyl-CoA beta-ketothiolase, EC 2.3.1.9
   2 acetyl-CoA <=> acetoacetyl-CoA + coenzyme A  (system)
   Genes: WP_008720858.1 or WP_008726351.1

2-methylpropene degradation
1. acetyl-CoA C-acetyltransferase;acetoacetyl-CoA thiolase;acetyl-CoA acetyltransferase;acetoacetyl-CoA beta-ketothiolase, EC 2.3.1.9
   2 acetyl-CoA <=> acetoacetyl-CoA + coenzyme A  (system)
   Genes: WP_008720858.1 or WP_008726351.1

acetoacetate degradation (to acetyl CoA)
1. acetyl-CoA C-acetyltransferase;acetoacetyl-CoA thiolase;acetyl-CoA acetyltransferase;acetoacetyl-CoA beta-ketothiolase, EC 2.3.1.9
   2 acetyl-CoA <=> acetoacetyl-CoA + coenzyme A  (system)
   Genes: WP_008720858.1 or WP_008726351.1

ethylmalonyl-CoA pathway
1. acetyl-CoA C-acetyltransferase;acetoacetyl-CoA thiolase;acetyl-CoA acetyltransferase;acetoacetyl-CoA beta-ketothiolase, EC 2.3.1.9
   2 acetyl-CoA <=> acetoacetyl-CoA + coenzyme A  (system)
   Genes: WP_008720858.1 or WP_008726351.1

glutaryl-CoA degradation
1. acetyl-CoA C-acetyltransferase;acetoacetyl-CoA thiolase;acetyl-CoA acetyltransferase;acetoacetyl-CoA beta-ketothiolase, EC 2.3.1.9
   2 acetyl-CoA <=> acetoacetyl-CoA + coenzyme A  (system)
   Genes: WP_008720858.1 or WP_008726351.1
2. crotonyl-CoA hydratase;(S)-3-hydroxybutanoyl-CoA hydratase;crotonase;(S)-3-hydroxybutanoyl-CoA hydro-lyase (crotonoyl-CoA-forming);3-hydroxybutyryl-CoA dehydratase, EC 4.2.1.150
   (S)-3-hydroxybutanoyl-CoA <=> crotonyl-CoA + H2O  (system)
   Genes: WP_008717321.1 or WP_083795325.1

isoprene biosynthesis II (engineered)
1. acetyl-CoA C-acetyltransferase;acetoacetyl-CoA thiolase;acetyl-CoA acetyltransferase;acetoacetyl-CoA beta-ketothiolase, EC 2.3.1.9
   2 acetyl-CoA <=> acetoacetyl-CoA + coenzyme A  (system)
   Genes: WP_008720858.1 or WP_008726351.1
2. 3-hydroxy-3-methylglutaryl-CoA reductase;3-hydroxy-3-methylglutaryl coenzyme A reductase;3-hydroxy-3-methylglutaryl-coenzyme A reductase;hydroxymethylglutaryl-CoA reductase;3-hydroxy-3methylglutary-CoA reductase, EC 1.1.1.34
   coenzyme A + (R)-mevalonate + 2 NADP+ <=> (S)-3-hydroxy-3-methylglutaryl-CoA + 2 NADPH + 2 H+  (system)
   Genes: WP_008720858.1

isopropanol biosynthesis (engineered)
1. pyruvate synthase;pyruvate:ferredoxin oxidoreductase;pyruvate ferredoxin oxidoreductase;pyruvate-ferredoxin oxidoreductase, EC 1.2.7.1
   coenzyme A + 2 Oxidized-ferredoxins + pyruvate <=> acetyl-CoA + CO2 + H+ + 2 Reduced-ferredoxins  (system)
   Genes: WP_008716618.1 or WP_008718218.1
2. acetyl-CoA C-acetyltransferase;acetoacetyl-CoA thiolase;acetyl-CoA acetyltransferase;acetoacetyl-CoA beta-ketothiolase, EC 2.3.1.9
   2 acetyl-CoA <=> acetoacetyl-CoA + coenzyme A  (system)
   Genes: WP_008720858.1 or WP_008726351.1

ketogenesis
1. acetyl-CoA C-acetyltransferase;acetoacetyl-CoA thiolase;acetyl-CoA acetyltransferase;acetoacetyl-CoA beta-ketothiolase, EC 2.3.1.9
   2 acetyl-CoA <=> acetoacetyl-CoA + coenzyme A  (system)
   Genes: WP_008720858.1 or WP_008726351.1

ketolysis
1. acetyl-CoA C-acetyltransferase;acetoacetyl-CoA thiolase;acetyl-CoA acetyltransferase;acetoacetyl-CoA beta-ketothiolase, EC 2.3.1.9
   2 acetyl-CoA <=> acetoacetyl-CoA + coenzyme A  (system)
   Genes: WP_008720858.1 or WP_008726351.1

methyl tert-butyl ether degradation
1. acetyl-CoA C-acetyltransferase;acetoacetyl-CoA thiolase;acetyl-CoA acetyltransferase;acetoacetyl-CoA beta-ketothiolase, EC 2.3.1.9
   2 acetyl-CoA <=> acetoacetyl-CoA + coenzyme A  (system)
   Genes: WP_008720858.1 or WP_008726351.1
2. tert-butyl formate deformylase
   tert-butyl formate + H2O => tert-butyl alcohol + formate + H+  (system)
   Genes: WP_008722407.1
   Evidence: PMID 23116604

mevalonate pathway I
1. acetyl-CoA C-acetyltransferase;acetoacetyl-CoA thiolase;acetyl-CoA acetyltransferase;acetoacetyl-CoA beta-ketothiolase, EC 2.3.1.9
   2 acetyl-CoA <=> acetoacetyl-CoA + coenzyme A  (system)
   Genes: WP_008720858.1 or WP_008726351.1
2. 3-hydroxy-3-methylglutaryl-CoA reductase;3-hydroxy-3-methylglutaryl coenzyme A reductase;3-hydroxy-3-methylglutaryl-coenzyme A reductase;hydroxymethylglutaryl-CoA reductase;3-hydroxy-3methylglutary-CoA reductase, EC 1.1.1.34
   coenzyme A + (R)-mevalonate + 2 NADP+ <=> (S)-3-hydroxy-3-methylglutaryl-CoA + 2 NADPH + 2 H+  (system)
   Genes: WP_008720858.1

mevalonate pathway II (archaea)
1. acetyl-CoA C-acetyltransferase;acetoacetyl-CoA thiolase;acetyl-CoA acetyltransferase;acetoacetyl-CoA beta-ketothiolase, EC 2.3.1.9
   2 acetyl-CoA <=> acetoacetyl-CoA + coenzyme A  (system)
   Genes: WP_008720858.1 or WP_008726351.1
2. 3-hydroxy-3-methylglutaryl-CoA reductase;3-hydroxy-3-methylglutaryl coenzyme A reductase;3-hydroxy-3-methylglutaryl-coenzyme A reductase;hydroxymethylglutaryl-CoA reductase;3-hydroxy-3methylglutary-CoA reductase, EC 1.1.1.34
   coenzyme A + (R)-mevalonate + 2 NADP+ <=> (S)-3-hydroxy-3-methylglutaryl-CoA + 2 NADPH + 2 H+  (system)
   Genes: WP_008720858.1

mevalonate pathway III (archaea)
1. acetyl-CoA C-acetyltransferase;acetoacetyl-CoA thiolase;acetyl-CoA acetyltransferase;acetoacetyl-CoA beta-ketothiolase, EC 2.3.1.9
   2 acetyl-CoA <=> acetoacetyl-CoA + coenzyme A  (system)
   Genes: WP_008720858.1 or WP_008726351.1
2. 3-hydroxy-3-methylglutaryl-CoA reductase;3-hydroxy-3-methylglutaryl coenzyme A reductase;3-hydroxy-3-methylglutaryl-coenzyme A reductase;hydroxymethylglutaryl-CoA reductase;3-hydroxy-3methylglutary-CoA reductase, EC 1.1.1.34
   coenzyme A + (R)-mevalonate + 2 NADP+ <=> (S)-3-hydroxy-3-methylglutaryl-CoA + 2 NADPH + 2 H+  (system)
   Genes: WP_008720858.1

polyhydroxybutanoate biosynthesis
1. acetyl-CoA C-acetyltransferase;acetoacetyl-CoA thiolase;acetyl-CoA acetyltransferase;acetoacetyl-CoA beta-ketothiolase, EC 2.3.1.9
   2 acetyl-CoA <=> acetoacetyl-CoA + coenzyme A  (system)
   Genes: WP_008720858.1 or WP_008726351.1

pyruvate fermentation to acetone
1. pyruvate synthase;pyruvate:ferredoxin oxidoreductase;pyruvate ferredoxin oxidoreductase;pyruvate-ferredoxin oxidoreductase, EC 1.2.7.1
   coenzyme A + 2 Oxidized-ferredoxins + pyruvate <=> acetyl-CoA + CO2 + H+ + 2 Reduced-ferredoxins  (system)
   Genes: WP_008716618.1 or WP_008718218.1
2. acetyl-CoA C-acetyltransferase;acetoacetyl-CoA thiolase;acetyl-CoA acetyltransferase;acetoacetyl-CoA beta-ketothiolase, EC 2.3.1.9
   2 acetyl-CoA <=> acetoacetyl-CoA + coenzyme A  (system)
   Genes: WP_008720858.1 or WP_008726351.1

pyruvate fermentation to (R)-acetoin I
1. pyruvate:pyruvate acetaldehydetransferase (decarboxylating);alpha-acetolactate synthase;(S)-2-acetolactate synthase, EC 2.2.1.6
   H+ + 2 pyruvate => (S)-2-acetolactate + CO2  (system)
   Genes: WP_008719482.1 or WP_008722991.1

pyruvate fermentation to (R)-acetoin II
1. pyruvate:pyruvate acetaldehydetransferase (decarboxylating);alpha-acetolactate synthase;(S)-2-acetolactate synthase, EC 2.2.1.6
   H+ + 2 pyruvate => (S)-2-acetolactate + CO2  (system)
   Genes: WP_008719482.1 or WP_008722991.1

pyruvate fermentation to (S)-acetoin
1. pyruvate:pyruvate acetaldehydetransferase (decarboxylating);alpha-acetolactate synthase;(S)-2-acetolactate synthase, EC 2.2.1.6
   H+ + 2 pyruvate => (S)-2-acetolactate + CO2  (system)
   Genes: WP_008719482.1 or WP_008722991.1
2. [(S)-acetoin forming]-diacetyl reductase;diacetyl reductase [(S)-acetoin forming], EC 1.1.1.304
   diacetyl + NADH + H+ => (S)-acetoin + NAD+  (system)
   Genes: WP_008724329.1

pyruvate fermentation to isobutanol (engineered)
1. pyruvate:pyruvate acetaldehydetransferase (decarboxylating);alpha-acetolactate synthase;(S)-2-acetolactate synthase, EC 2.2.1.6
   H+ + 2 pyruvate => (S)-2-acetolactate + CO2  (system)
   Genes: WP_008719482.1 or WP_008722991.1
2. (R)-2,3-dihydroxy-3-methylbutanoate isomeroreductase;(2R)-2,3-dihydroxy-3-methylbutanoate:NADP+ oxidoreductase (isomerizing), EC 1.1.1.86
   (S)-2-acetolactate + NADPH + H+ => (2R)-2,3-dihydroxy-3-methylbutanoate + NADP+  (system)
   Genes: WP_008722993.1

acetate and ATP formation from acetyl-CoA I
1. acetate kinase, EC 2.7.2.1
   acetate + ATP <=> acetyl phosphate + ADP  (system)
   Genes: WP_008717094.1 or WP_008725999.1 or WP_008726092.1
2. phosphate acetyltransferase;phosphotransacetylase, EC 2.3.1.8
   acetyl-CoA + phosphate <=> acetyl phosphate + coenzyme A  (system)
   Genes: WP_008717090.1 or WP_008717469.1 or WP_008726001.1

glycine degradation (Stickland reaction)
1. acetate kinase, EC 2.7.2.1
   acetate + ATP <=> acetyl phosphate + ADP  (system)
   Genes: WP_008717094.1 or WP_008725999.1 or WP_008726092.1
2. glycine reductase, EC 1.21.4.2
   glycine + H+ + phosphate + Red-Thioredoxin => acetyl phosphate + ammonium + Ox-Thioredoxin + H2O  (system)
   Genes: WP_008716920.1 or WP_083795160.1

methanogenesis from acetate
1. acetate kinase, EC 2.7.2.1
   acetate + ATP <=> acetyl phosphate + ADP  (system)
   Genes: WP_008717094.1 or WP_008725999.1 or WP_008726092.1
2. phosphate acetyltransferase;phosphotransacetylase, EC 2.3.1.8
   acetyl-CoA + phosphate <=> acetyl phosphate + coenzyme A  (system)
   Genes: WP_008717090.1 or WP_008717469.1 or WP_008726001.1

pyruvate fermentation to acetate II
1. acetate kinase, EC 2.7.2.1
   acetate + ATP <=> acetyl phosphate + ADP  (system)
   Genes: WP_008717094.1 or WP_008725999.1 or WP_008726092.1
2. phosphate acetyltransferase;phosphotransacetylase, EC 2.3.1.8
   acetyl-CoA + phosphate <=> acetyl phosphate + coenzyme A  (system)
   Genes: WP_008717090.1 or WP_008717469.1 or WP_008726001.1

protein N-glycosylation (bacterial)
1. N,N'-diacetylbacilliosaminyl-1-phosphate transferase, EC 2.7.8.36
   UDP-N,N'-diacetylbacillosamine + tri-trans,hepta-cis-undecaprenyl phosphate => N,N'-diacetyl-alpha-D-bacillosaminyl-diphospho-tri-trans,hepta-cis-undecaprenol + UMP  (system)
   Genes: WP_040381608.1
   Evidence: PMID 16618123

protein O-glycosylation (Neisseria)
1. N,N'-diacetylbacilliosaminyl-1-phosphate transferase, EC 2.7.8.36
   UDP-N,N'-diacetylbacillosamine + tri-trans,hepta-cis-undecaprenyl phosphate => N,N'-diacetyl-alpha-D-bacillosaminyl-diphospho-tri-trans,hepta-cis-undecaprenol + UMP  (system)
   Genes: WP_040381608.1
   Evidence: PMID 16618123

2-aminoethylphosphonate degradation I
1. acetaldehyde dehydrogenase (acylating);acetaldehyde dehydrogenase (acetylating);acylating aldehyde dehydrogenase, EC 1.2.1.10
   acetaldehyde + coenzyme A + NAD+ <=> acetyl-CoA + NADH + H+  (system)
   Genes: WP_008717092.1 or WP_008717113.1

2-hydroxypenta-2,4-dienoate degradation
1. acetaldehyde dehydrogenase (acylating);acetaldehyde dehydrogenase (acetylating);acylating aldehyde dehydrogenase, EC 1.2.1.10
   acetaldehyde + coenzyme A + NAD+ <=> acetyl-CoA + NADH + H+  (system)
   Genes: WP_008717092.1 or WP_008717113.1

L-threonine degradation IV
1. acetaldehyde dehydrogenase (acylating);acetaldehyde dehydrogenase (acetylating);acylating aldehyde dehydrogenase, EC 1.2.1.10
   acetaldehyde + coenzyme A + NAD+ <=> acetyl-CoA + NADH + H+  (system)
   Genes: WP_008717092.1 or WP_008717113.1

triethylamine degradation
1. acetaldehyde dehydrogenase (acylating);acetaldehyde dehydrogenase (acetylating);acylating aldehyde dehydrogenase, EC 1.2.1.10
   acetaldehyde + coenzyme A + NAD+ <=> acetyl-CoA + NADH + H+  (system)
   Genes: WP_008717092.1 or WP_008717113.1

UDP-N,N'-diacetylbacillosamine biosynthesis
1. UDP-4-amino-4,6-dideoxy-alpha-D-N-acetyl-D-glucosamine N-acetyltransferase, EC 2.3.1.203
   acetyl-CoA + UDP-N-acetylbacillosamine => coenzyme A + UDP-N,N'-diacetylbacillosamine + H+  (system)
   Genes: WP_040381608.1
2. UDP-N-acetylglucosamine 4,6-dehydratase (configuration-retaining);UDP-N-acetylglucosamine C-6 dehydratase, EC 4.2.1.135
   UDP-N-acetyl-alpha-D-glucosamine => UDP-2-acetamido-2,6-dideoxy-alpha-D-xylo-hex-4-ulose + H2O  (system)
   Genes: WP_040380839.1
   Evidence: PMID 6286454, 16286454, 21506607

2-acetamido-4-amino-2,4,6-trideoxy-alpha-D-galactosyl-diphospho-ditrans,octacis-undecaprenol biosynthesis
1. UDP-N-acetylglucosamine 4,6-dehydratase (configuration-retaining);UDP-N-acetylglucosamine C-6 dehydratase, EC 4.2.1.135
   UDP-N-acetyl-alpha-D-glucosamine => UDP-2-acetamido-2,6-dideoxy-alpha-D-xylo-hex-4-ulose + H2O  (system)
   Genes: WP_040380839.1
   Evidence: PMID 6286454, 16286454, 21506607

UDP-N-acetyl-alpha-D-fucosamine biosynthesis
1. UDP-N-acetylglucosamine 4,6-dehydratase (configuration-retaining);UDP-N-acetylglucosamine C-6 dehydratase, EC 4.2.1.135
   UDP-N-acetyl-alpha-D-glucosamine => UDP-2-acetamido-2,6-dideoxy-alpha-D-xylo-hex-4-ulose + H2O  (system)
   Genes: WP_040380839.1
   Evidence: PMID 6286454, 16286454, 21506607

UDP-N-acetyl-alpha-D-quinovosamine biosynthesis
1. UDP-N-acetylglucosamine 4,6-dehydratase (configuration-retaining);UDP-N-acetylglucosamine C-6 dehydratase, EC 4.2.1.135
   UDP-N-acetyl-alpha-D-glucosamine => UDP-2-acetamido-2,6-dideoxy-alpha-D-xylo-hex-4-ulose + H2O  (system)
   Genes: WP_040380839.1
   Evidence: PMID 6286454, 16286454, 21506607

UDP-yelosamine biosynthesis
1. UDP-N-acetylglucosamine 4,6-dehydratase (configuration-retaining);UDP-N-acetylglucosamine C-6 dehydratase, EC 4.2.1.135
   UDP-N-acetyl-alpha-D-glucosamine => UDP-2-acetamido-2,6-dideoxy-alpha-D-xylo-hex-4-ulose + H2O  (system)
   Genes: WP_040380839.1
   Evidence: PMID 6286454, 16286454, 21506607

(S)-propane-1,2-diol degradation
1. propanal reductase;propionaldehyde reductase, EC 1.1.1.1
   1-propanal + NADH + H+ => NAD+ + propan-1-ol  (system)
   Genes: WP_040379568.1
   Evidence: PMID 18937343
2. phosphate propionyltransferase;phosphate propanoyltransferase, EC 2.3.1.222
   propanoyl-CoA + phosphate <=> coenzyme A + propanoyl phosphate  (system)
   Genes: WP_008717090.1
   Evidence: PMID 17158662

palmitoleate biosynthesis I (from (5Z)-dodec-5-enoate)
1. 3-oxo-cis-Delta9-hexadecenoyl-[acp] reductase, EC 1.1.1.100
   3-oxo-cis-D9-hexadecenoyl-ACPs + NADPH + H+ => 3-hydroxy-cis-D9-hexaecenoyl-ACPs + NADP+  (system)
   Genes: WP_008720025.1 or WP_008720270.1 or WP_008726615.1
2. 3-oxo-cis-Delta7-tetradecenoyl-[acp] reductase, EC 1.1.1.100
   3-oxo-cis-D7-tetradecenoyl-ACPs + NADPH + H+ => 3-hydroxy-cis-D7-tetraecenoyl-ACPs + NADP+  (system)
   Genes: WP_008720025.1 or WP_008720270.1 or WP_008726615.1

2-oxoisovalerate decarboxylation to isobutanoyl-CoA
1. dihydrolipoamide dehydrogenase;dihydrolipoyl dehydrogenase;lipoamide acyltransferase N6-(dihydrolipoyl)lysine:NAD+ oxidoreductase, EC 1.8.1.4
   BCAA-dehydrogenase-DH-lipoyl + NAD+ <=> BCAA-dehydrogenase-lipoyl + NADH + H+  (system)
   Genes: WP_008716505.1 or WP_008721020.1 or WP_008723439.1 or WP_008726570.1
   Evidence: PMID 13767908, 13471525, 16746974, 10966480

daidzin and daidzein degradation
1. tetrahydrodaidzein reductase
   (3R,4S)-tetrahydrodaidzein + A(H2) => an oxidized electron carrier + (S)-equol + H2O  (system)
   Genes: WP_040380686.1
   Evidence: PMID 22286043

5-hydroxymethylfurfural degradation
1. 2,5-furan decarboxylase
   furan-2,5-dicarboxylate + H+ => 2-furoate + CO2  (system)
   Genes: WP_008721271.1

nicotine degradation IV
1. pesudooxynicotine oxidase;pseudooxynicotine oxidase, EC 1.4.3.24
   pseudooxynicotine + oxygen + H2O => 4-oxo-4-(pyridin-3-yl)butanal + hydrogen peroxide + methylamine  (system)
   Genes: WP_008726831.1 or WP_008726833.1
2. 3-succinoylsemialdehyde-pyridine dehydrogenase, EC 1.2.1.83
   4-oxo-4-(pyridin-3-yl)butanal + NADP+ + H2O => 4-oxo-4-(3-pyridyl)-butanoate + NADPH + 2 H+  (system)
   Genes: WP_008726831.1 or WP_008726833.1

fatty acid elongation -- saturated
1. NADPH-dependent beta-ketoacyl reductase;(3R)-3-hydroxyacyl-[acyl-carrier protein]:NADP+ oxidoreductase;3-oxoacyl-[ACP] reductase, EC 2.3.1.86, 2.3.1.85, 1.1.1.100
   3-Oxoacyl-[acyl-carrier protein] + NADPH + H+ => NADP+ + (R)-3-Hydroxyacyl-[acyl-carrier protein]  (system)
   Genes: WP_008715966.1 or WP_008720025.1 or WP_008720270.1 or WP_008726353.1 or WP_008726615.1 or WP_025483859.1
2. enoyl-[acyl-carrier-protein] reductase (NADH);2,3,4-saturated-fatty-acid-[acp] reductase;2,3,4-saturated fatty acyl-[acp]:NAD+ oxidoreductase, EC 1.3.1.9
   NADH + H+ + trans-2,3-Dehydroacyl-[acyl-carrier protein] => NAD+ + Saturated-Fatty-Acyl-ACPs  (system)
   Genes: WP_008726619.1

S-methyl-5-thio-alpha-D-ribose 1-phosphate degradation I
1. 2-oxoglutaramate amidase;2-oxoglutaramate omega-amidase;2-ketoglutaramate amidase, EC 3.5.1.111
   2-oxoglutaramate + H2O => 2-oxoglutarate + ammonium  (system)
   Genes: WP_008723232.1
   Evidence: PMID 21288482

D-serine metabolism
1. serine racemase, EC 5.1.1.18
   L-serine => D-serine  (system)
   Genes: WP_008725348.1

vancomycin resistance II
1. serine racemase, EC 5.1.1.18
   L-serine => D-serine  (system)
   Genes: WP_008725348.1

trans-4-hydroxy-L-proline degradation I
1. 4-hydroxy-2-oxoglutarate aldolase;4-hydroxy-2-ketoglutarate aldolase, EC 4.1.3.16
   4-Hydroxy-2-oxoglutarate <=> glyoxylate + pyruvate  (system)
   Genes: WP_008716701.1 or WP_008724606.1

sulfolactate degradation III
1. L-cysteate sulfo-lyase, EC 4.4.1.25
   L-cysteate + H2O => ammonium + H+ + pyruvate + sulfite  (system)
   Genes: WP_050927293.1

triclosan resistance
1. enoyl-[acyl-carrier-protein] reductase (NADH)
   NADH + H+ + trans-2,3-Dehydroacyl-[acyl-carrier protein] => NAD+ + Saturated-Fatty-Acyl-ACPs  (system)
   Genes: WP_008726619.1

di-trans,poly-cis-undecaprenyl phosphate biosynthesis
1. di-trans,poly-cis-decaprenyl diphosphate:isopentenyl-diphosphate undecaprenylcistransferase, EC 2.5.1.31
   8 isopentenyl diphosphate + (2E,6E)-farnesyl diphosphate => 8 diphosphate + di-trans,octa-cis-undecaprenyl diphosphate  (system)
   Genes: WP_008716234.1 or WP_008726322.1
2. undecaprenyl pyrophosphate phosphatase, EC 3.6.1.27
   di-trans,octa-cis-undecaprenyl diphosphate + H2O => di-trans,octa-cis-undecaprenyl phosphate + H+ + phosphate  (system)
   Genes: WP_008721597.1

3-methylbutanol biosynthesis (engineered)
1. (2R,3S)-3-isopropylmalate hydro-lyase (2-isopropylmaleate-forming)
   (2R,3S)-3-isopropylmalate <=> 2-isopropylmaleate + H2O  (system)
   Genes: WP_008717004.1 or WP_008717005.1 or WP_008717050.1 or WP_008717052.1 or WP_008717054.1 or WP_008717055.1 or WP_008726502.1 or WP_050927251.1
2. 3-isopropylmalate dehydratase;(2S)-2-isopropylmalate hydro-lyase (2-isopropylmaleate-forming)
   2-isopropylmaleate + H2O <=> (2S)-2-isopropylmalate  (system)
   Genes: WP_008717004.1 or WP_008717005.1 or WP_008717050.1 or WP_008717052.1 or WP_008717054.1 or WP_008717055.1 or WP_008726502.1 or WP_050927251.1

cis-vaccenate biosynthesis
1. 3-oxo-cis-vaccenoyl-[acp] reductase, EC 1.1.1.100
   3-oxo-cis-vaccenoyl-ACPs + NADPH + H+ => NADP+ + (R)-3-hydroxy-cis-vacc-11-enoyl-[acp]  (system)
   Genes: WP_008720025.1 or WP_008720270.1 or WP_008726615.1

peptidoglycan biosynthesis IV (Enterococcus faecium)
1. UDP-N-acetylmuramoyl-L-alanyl-D-glutamyl-meso-2,6-diaminopimelyl-D-alanyl-D-alanine:di-trans,poly-cis-undecaprenyl phosphate phospho-N-acetylmuramoyl-pentapeptide-transferase, EC 2.7.8.13
   UDP-N-acetyl-alpha-D-muramoyl-L-alanyl-gamma-D-glutamyl-L-lysyl-D-alanyl-D-alanine + di-trans,octa-cis-undecaprenyl phosphate <=> undecaprenyl-diphospho-N-acetylmuramoyl-L-alanyl-gamma-D-glutamyl-L-lysyl- D-alanyl-D-alanine + UMP  (system)
   Genes: WP_008724821.1
2. UDP-N-acetylglucosamine--N-acetylmuramyl-(pentapeptide) pyrophosphoryl-undecaprenol N-acetylglucosamine transferase, EC 2.4.1.227
   undecaprenyl-diphospho-N-acetylmuramoyl-L-alanyl-gamma-D-glutamyl-L-lysyl- D-alanyl-D-alanine + UDP-N-acetyl-alpha-D-glucosamine => ditrans,octacis-undecaprenyldiphospho-N-acetyl-(N-acetyl-beta-D-glucosaminyl)muramoyl-L-alanyl-gamma-D-glutamyl-L-lysyl-D-alanyl-D-alanine + H+ + UDP  (system)
   Genes: WP_008720727.1

methylamine degradation II
1. N-methyl-L-glutamate synthase, EC 2.1.1.21
   N5-methyl-L-glutamine + H2O <=> ammonium + N-methyl-L-glutamate  (system)
   Genes: WP_040381217.1
   Evidence: PMID 20472738

fatty acid biosynthesis initiation II
1. [acyl-carrier-protein] S-acetyltransferase;acetyl CoA:ACP transacylase;acetyl-CoA:ACP transacylase, EC 2.3.1.86, 2.3.1.85, 2.3.1.38
   acetyl-CoA + Acyl carrier protein <=> Acetyl-ACP + coenzyme A  (system)
   Genes: WP_008726622.1

superpathway of fatty acid biosynthesis initiation (E. coli)
1. [acyl-carrier-protein] S-acetyltransferase;acetyl CoA:ACP transacylase;acetyl-CoA:ACP transacylase, EC 2.3.1.86, 2.3.1.85, 2.3.1.38
   acetyl-CoA + Acyl carrier protein <=> Acetyl-ACP + coenzyme A  (system)
   Genes: WP_008726622.1

myo-inositol degradation I
1. 2-deoxy-5-keto-D-gluconate 6-phosphate aldolase;5-dehydro-2-deoxyphosphogluconate aldolase, EC 4.1.2.29
   5-dehydro-2-deoxy-D-gluconate 6-phosphate => glycerone phosphate + 3-oxopropanoate  (system)
   Genes: WP_008721287.1 or WP_008722058.1 or WP_008724292.1

ethylene glycol biosynthesis (engineered)
1. D-xylonate dehydratase, EC 4.2.1.82
   D-xylonate => 2-dehydro-3-deoxy-D-arabinonate + H2O  (system)
   Genes: WP_008718298.1 or WP_008719646.1 or WP_008724296.1 or WP_008726012.1 or WP_040380295.1 or WP_040382522.1
2. 2-dehydro-3-deoxy-D-arabinonate aldolase;2-dehydro-3-deoxy-D-pentonate aldolase, EC 4.1.2.28
   2-dehydro-3-deoxy-D-arabinonate <=> glycolaldehyde + pyruvate  (system)
   Genes: WP_008720074.1 or WP_008721739.1

aminopropanol phosphate biosynthesis I
1. L-threonine-O-3-phosphate decarboxylase;threonine-phosphate decarboxylase, EC 4.1.1.81
   L-threonine 3-O-phosphate + H+ => CO2 + (R)-1-amino-2-propanol O-2-phosphate  (system)
   Genes: WP_008725229.1

crotonyl-CoA/ethylmalonyl-CoA/hydroxybutyryl-CoA cycle (engineered)
1. 4-hydroxybutyrate:CoA ligase (ADP-forming)
   4-hydroxybutanoate + ATP + coenzyme A => 4-hydroxybutanoyl-CoA + ADP + phosphate  (system)
   Genes: WP_008717403.1
2. 4-hydroxybutanoyl-CoA dehydratase;4-hydroxybutyryl-CoA dehydratase, EC 4.2.1.120
   4-hydroxybutanoyl-CoA => crotonyl-CoA + H2O  (system)
   Genes: WP_008724082.1 or WP_008724084.1

atrazine degradation I (aerobic)
1. triazine hydrolase;atrazine chlorohydrolase, EC 3.8.1.8
   atrazine + H2O => chloride + hydroxyatrazine + H+  (system)
   Genes: WP_008723147.1 or WP_008724276.1
2. hydroxyatrazine ethylaminohydrolase, EC 3.5.4.43
   hydroxyatrazine + H+ + H2O => ethylamine + N-isopropylammelide  (system)
   Genes: WP_008716670.1 or WP_008717665.1 or WP_040381329.1

atrazine degradation III
1. triazine hydrolase;atrazine chlorohydrolase, EC 3.8.1.8
   atrazine + H2O => chloride + hydroxyatrazine + H+  (system)
   Genes: WP_008723147.1 or WP_008724276.1

NADH repair
1. NADHX epimerase, EC 5.1.99.6
   (R)-NADHX => (S)-NADHX  (system)
   Genes: WP_040382410.1
   Evidence: PMID 21994945

androstenedione degradation
1. 3-[(3aS,4S,7aS)-7a-methyl-1,5-dioxo-octahydro-1H-inden-4-yl]propanoyl:CoA ligase;acyl-CoA synthetase, EC 6.2.1.41
   ATP + coenzyme A + 3-[(3aS,4S,7aS)-7a-methyl-1,5-dioxo-octahydro-1H-inden-4-yl]propanoate => AMP + 3-[(3aS,4S,7aS)-7a-methyl-1,5-dioxo-octahydro-1H-inden-4-yl]propanoyl-CoA + diphosphate  (system)
   Genes: WP_008726356.1 or WP_040381570.1

2,4-dinitrotoluene degradation
1. 2,4-dihydroxy-5-methyl-6-oxohexa-2,4-dienoate isomerase
   2,4-dihydroxy-5-methyl-6-oxohexa-2,4-dienoate => 4-hydroxy-2-keto-5-methyl-6-oxo-3-hexenoate + H+  (system)
   Genes: WP_008720076.1 or WP_008723940.1
2. 4-hydroxy-2-keto-5-methyl-6-oxo-3-hexenoate hydrolase
   4-hydroxy-2-keto-5-methyl-6-oxo-3-hexenoate + H2O => 3-Oxo-2-methylpropanoate + pyruvate  (system)
   Genes: WP_008720076.1 or WP_008723940.1

pyruvate decarboxylation to acetyl CoA
1. dihydrolipoamide dehydrogenase;lipoate acetyltransferase N6-(dihydrolipoyl)lysine:NAD+ oxidoreductase;dihydrolipoyl dehydrogenase, EC 1.8.1.4
   NAD+ + Pyruvate-dehydrogenase-dihydrolipoate => NADH + H+ + Pyruvate-dehydrogenase-lipoate  (system)
   Genes: WP_008716505.1 or WP_008721020.1 or WP_008723439.1 or WP_008726570.1
   Evidence: PMID 13767908, 13471525, 16746974, 10966480